iCre1355_mixo (FarukEfe/McMasterU-iGEM-2025-Modelling): Glycolysis / Gluconeogenesis
Organism: Chlamydomonas reinhardtii
49 reactions and 55 genes.

1. Aldose 1-epimerase, EC 5.1.3.3
   alpha-D-glucose <=> beta-D-glucose  (cytosol)
   Genes: Cre06.g262050.t1.2

2. Glucokinase/hexokinase (glc-B)
   ATP + beta-D-glucose => ADP + beta-D-glucose 6-phosphate + H+  (cytosol)
   Genes: Cre01.g032700.t1.2 or Cre02.g117500.t1.2

3. Glucose-6-phosphate epimerase, EC 5.1.3.15, 5.3.1.9
   alpha-D-glucose 6 phosphate <=> beta-D-glucose 6-phosphate  (cytosol)
   Genes: Cre03.g175400.t1.2 or Cre03.g175400.t2.1 or Cre07.g347100.t1.2 or Cre16.g677450.t1.2

4. glucose-6-phosphate isomerase (g6p-B)
   beta-D-glucose 6-phosphate <=> beta-D-Fructose 6-phosphate  (cytosol)
   Genes: Cre03.g175400.t1.2 or Cre03.g175400.t2.1

5. glucose-6-phosphate isomerase (g6p-A), EC 5.3.1.9
   alpha-D-glucose 6 phosphate <=> beta-D-Fructose 6-phosphate  (cytosol)
   Genes: Cre03.g175400.t1.2 or Cre03.g175400.t2.1

6. fructose-bisphosphate aldolase, flagellar, EC 4.1.2.13
   beta-D-Fructose 1,6-bisphosphate <=> Dihydroxyacetone phosphate + D-glyceraldehyde 3-phosphate  (flagellum)
   Genes: Cre02.g093450.t1.2 or Cre02.g115650.t1.2

7. glyceraldehyde-3-phosphate dehydrogenase (NAD). flagellar, EC 1.2.1.12, 1.2.1.59
   D-glyceraldehyde 3-phosphate + NAD+ + Phosphate <=> 3-Phospho-D-glyceroyl phosphate + H+ + NADH  (flagellum)
   Genes: Cre07.g354200.t1.2

8. phosphoglycerate kinase, flagellar, EC 2.7.2.3
   3-Phospho-D-glyceroyl phosphate + ADP <=> 3-Phospho-D-glycerate + ATP  (flagellum)

9. phosphoglycerate mutase, flagellar, EC 5.4.2.1, 5.4.2.11, 5.4.2.12
   3-Phospho-D-glycerate <=> D-Glycerate 2-phosphate  (flagellum)
   Genes: Cre10.g460300.t1.2 or Cre12.g518950.t1.2 or Cre12.g527400.t1.1 or Cre03.g166950.t1.2 or Cre03.g182300.t1.1 or Cre06.g272050.t1.2 or Cre05.g232550.t1.2

10. enolase, flagellar, EC 4.2.1.11
   D-Glycerate 2-phosphate <=> H2O + Phosphoenolpyruvate  (flagellum)
   Genes: Cre12.g513200.t1.2

11. pyruvate kinase, flagellar, EC 2.7.1.40
   ADP + H+ + Phosphoenolpyruvate => ATP + Pyruvate  (flagellum)
   Genes: Cre12.g533550.t1.1 or Cre10.g426292.t1.1 or Cre05.g234700.t1.1 or Cre03.g144847.t1.1 or Cre02.g147900.t1.1 or Cre02.g147900.t2.1 or Cre02.g147900.t3.1 or Cre02.g147900.t4.1

12. fructose-bisphosphate aldolase, mitochondria, EC 4.1.2.13
   beta-D-Fructose 1,6-bisphosphate <=> Dihydroxyacetone phosphate + D-glyceraldehyde 3-phosphate  (mitochondria)
   Genes: Cre02.g093450.t1.2 or Cre05.g234550.t1.2 or Cre05.g234550.t2.1

13. glyceraldehyde 3-phosphate dehydrogenase (NAD), mitochondria, EC 1.2.1.12, 1.2.1.59
   D-glyceraldehyde 3-phosphate + NAD+ + Phosphate <=> 3-Phospho-D-glyceroyl phosphate + H+ + NADH  (mitochondria)
   Genes: Cre12.g485150.t1.2

14. phosphoglycerate kinase, mitochondrial, EC 2.7.2.3
   3-Phospho-D-glyceroyl phosphate + ADP <=> 3-Phospho-D-glycerate + ATP  (mitochondria)

15. phosphoglycerate mutase, mitochondria, EC 5.4.2.1, 5.4.2.11, 5.4.2.12
   3-Phospho-D-glycerate <=> D-Glycerate 2-phosphate  (mitochondria)
   Genes: Cre10.g460300.t1.2 or Cre12.g518950.t1.2 or Cre12.g527400.t1.1 or Cre03.g166950.t1.2 or Cre03.g182300.t1.1 or Cre06.g272050.t1.2 or Cre05.g232550.t1.2

16. enolase, mitochondria, EC 4.2.1.11
   D-Glycerate 2-phosphate <=> H2O + Phosphoenolpyruvate  (mitochondria)
   Genes: Cre12.g513200.t1.2

17. pyruvate kinase, mitochondrial, EC 2.7.1.40
   ADP + H+ + Phosphoenolpyruvate => ATP + Pyruvate  (mitochondria)
   Genes: Cre12.g533550.t1.1 or Cre10.g426292.t1.1 or Cre05.g234700.t1.1 or Cre03.g144847.t1.1 or Cre02.g147900.t1.1 or Cre02.g147900.t2.1 or Cre02.g147900.t3.1 or Cre02.g147900.t4.1

18. pyruvate dehydrogenase (lipoamide), mitochondrial irreversible, EC 1.2.4.1, 2.2.1.6, 4.1.1.1
   Pyruvate + Thiamine diphosphate + H+ => 2-(alpha-Hydroxyethyl)thiamine diphosphate + CO2  (mitochondria)
   Genes: (Cre16.g677026.t1.1 and Cre07.g337650.t1.2) or (Cre16.g677026.t1.1 and Cre03.g165700.t1.1) or (Cre01.g055453.t1.1 and Cre09.g386758.t1.1)

19. Pyruvate dehydrogenase (lipoamide), mitochondrial irreversible, EC 1.2.4.1
   2-(alpha-Hydroxyethyl)thiamine diphosphate + Lipoamide => S-Acetyldihydrolipoamide + Thiamine diphosphate  (mitochondria)
   Genes: (Cre16.g677026.t1.1 and Cre07.g337650.t1.2) or (Cre16.g677026.t1.1 and Cre03.g165700.t1.1) or (Cre01.g055453.t1.1 and Cre09.g386758.t1.1)

20. pyruvate dehydrogenase (dihydrolipoamide acetyltransferase), EC 2.3.1.12, 2.3.1.168
   S-Acetyldihydrolipoamide + CoA <=> Acetyl-CoA + Dihydrolipoamide  (mitochondria)
   Genes: Cre06.g252550.t1.1 or Cre09.g386735.t1.1

21. dihydrolipoamide dehydrogenase (E3), mitochondrial
   Dihydrolipoamide + NAD+ <=> H+ + Lipoamide + NADH  (mitochondria)
   Genes: Cre18.g749847.t1.1 or Cre18.g749847.t2.1

22. Pyruvate decarboxylase, EC 4.1.1.1
   2-(alpha-Hydroxyethyl)thiamine diphosphate => Acetaldehyde + Thiamine diphosphate  (mitochondria)
   Genes: Cre03.g165700.t1.1

23. phosphoglucomutase, EC 5.4.2.2, 5.4.2.5
   D-Glucose 1-phosphate <=> alpha-D-glucose 6 phosphate  (cytosol)
   Genes: Cre01.g012600.t1.1 or Cre06.g278210.t1.1

24. phosphoglucomutase, chloroplast, EC 5.4.2.2, 5.4.2.5
   D-Glucose 1-phosphate <=> alpha-D-glucose 6 phosphate  (chloroplast)
   Genes: Cre06.g278210.t1.1

25. glucose-6-phosphate epimerase, chloroplast, EC 5.1.3.15, 5.3.1.9
   alpha-D-glucose 6 phosphate <=> beta-D-glucose 6-phosphate  (chloroplast)
   Genes: Cre03.g175400.t1.2 or Cre03.g175400.t2.1 or Cre07.g347100.t1.2 or Cre16.g677450.t1.2

26. glucose-6-phosphate isomerase, chloroplast (g6p-B), EC 5.3.1.9
   beta-D-glucose 6-phosphate <=> beta-D-Fructose 6-phosphate  (chloroplast)
   Genes: Cre03.g175400.t1.2 or Cre03.g175400.t2.1

27. glucose-6-phosphate isomerase, chloroplast (g6p-A), EC 5.3.1.9
   alpha-D-glucose 6 phosphate <=> beta-D-Fructose 6-phosphate  (chloroplast)
   Genes: Cre03.g175400.t1.2 or Cre03.g175400.t2.1

28. phosphofructokinase, EC 2.7.1.11
   ATP + beta-D-Fructose 6-phosphate => ADP + beta-D-Fructose 1,6-bisphosphate + H+  (chloroplast)
   Genes: Cre12.g553250.t1.2 or Cre06.g262900.t1.2 or Cre11.g467552.t1.1 Closed in the default model.

29. fructose-bisphosphate aldolase, EC 4.1.2.13
   beta-D-Fructose 1,6-bisphosphate => Dihydroxyacetone phosphate + D-glyceraldehyde 3-phosphate  (chloroplast)
   Genes: Cre01.g006950.t1.1 or Cre01.g006950.t2.1 or Cre02.g093450.t1.2 Closed in the default model.

30. triosephosphate isomerase, EC 5.3.1.1
   Dihydroxyacetone phosphate <=> D-glyceraldehyde 3-phosphate  (chloroplast)
   Genes: Cre01.g029300.t1.2

31. glyceraldehyde 3-phosphate dehydrogenase (NAD), EC 1.2.1.12, 1.2.1.59
   D-glyceraldehyde 3-phosphate + NAD+ + Phosphate <=> 3-Phospho-D-glyceroyl phosphate + H+ + NADH  (chloroplast)
   Genes: Cre01.g010900.t1.2 or Cre12.g485150.t1.2

32. Acylphosphatase, chloroplast, EC 3.6.1.7
   3-Phospho-D-glyceroyl phosphate + H2O => 3-Phospho-D-glycerate + H+ + Phosphate  (chloroplast)
   Genes: Cre12.g541850.t1.2

33. phosphoglycerate kinase, chloroplast, EC 2.7.2.3
   3-Phospho-D-glyceroyl phosphate + ADP <=> 3-Phospho-D-glycerate + ATP  (chloroplast)
   Genes: Cre11.g467770.t1.1

34. Pyrroloquinoline-quinone maintenance
   PQQ (Pyrroloquinoline-quinone) oxidized form + H+ <=> PQQ (pyrroloquinoline-quinone) reduced form  (glyoxysome)

35. alcohol dehydrogenase
   Ethanol + PQQ (Pyrroloquinoline-quinone) oxidized form => Acetaldehyde + PQQ (pyrroloquinoline-quinone) reduced form + H+  (glyoxysome)

36. Glucokinase/hexokinase (glc-A), EC 2.7.1.1, 2.7.1.2
   ATP + alpha-D-glucose => ADP + alpha-D-glucose 6 phosphate + H+  (cytosol)
   Genes: Cre01.g032700.t1.2 or Cre02.g117500.t1.2

37. Glucokinase/hexokinase, chloroplast (glc-A), EC 2.7.1.1, 2.7.1.2
   ATP + alpha-D-glucose => ADP + alpha-D-glucose 6 phosphate + H+  (chloroplast)
   Genes: Cre01.g032700.t1.2 or Cre02.g117500.t1.2

38. Glucokinase/hexokinase, chloroplast (glc-B)
   ATP + beta-D-glucose => ADP + beta-D-glucose 6-phosphate + H+  (chloroplast)
   Genes: Cre01.g032700.t1.2 or Cre02.g117500.t1.2

39. enolase, EC 4.2.1.11
   D-Glycerate 2-phosphate <=> H2O + Phosphoenolpyruvate  (cytosol)
   Genes: Cre12.g513200.t1.2

40. pyruvate kinase, EC 2.7.1.40
   ADP + H+ + Phosphoenolpyruvate => ATP + Pyruvate  (cytosol)
   Genes: Cre12.g533550.t1.1 or Cre06.g280950.t1.2 or Cre10.g426292.t1.1 or Cre05.g234700.t1.1 or Cre03.g144847.t1.1 or Cre02.g147900.t1.1 or Cre02.g147900.t2.1 or Cre02.g147900.t3.1 or Cre02.g147900.t4.1

41. phosphoglycerate mutase, EC 5.4.2.1, 5.4.2.11, 5.4.2.12
   3-Phospho-D-glycerate <=> D-Glycerate 2-phosphate  (cytosol)
   Genes: Cre10.g460300.t1.2 or Cre12.g518950.t1.2 or Cre12.g527400.t1.1 or Cre03.g166950.t1.2 or Cre03.g182300.t1.1 or Cre06.g272050.t1.2 or Cre05.g232550.t1.2

42. Acylphosphatase
   3-Phospho-D-glyceroyl phosphate + H2O => 3-Phospho-D-glycerate + H+ + Phosphate  (cytosol)
   Genes: Cre12.g541850.t1.2

43. phosphoglycerate kinase, EC 2.7.2.3
   3-Phospho-D-glycerate + ATP <=> 3-Phospho-D-glyceroyl phosphate + ADP  (cytosol)
   Genes: Cre07.g354250.t1.2

44. glyceraldehyde-3-phosphate dehydrogenase (phosphorylating)
   3-Phospho-D-glyceroyl phosphate + H+ + NADH => D-glyceraldehyde 3-phosphate + NAD+ + Phosphate  (cytosol)
   Genes: Cre07.g354200.t1.2

45. pyruvate dehydrogenase (dihydrolipoamide acetyltransferase), chloroplast, EC 2.3.1.12, 2.3.1.168
   S-Acetyldihydrolipoamide + CoA <=> Acetyl-CoA + Dihydrolipoamide  (chloroplast)
   Genes: Cre03.g158900.t1.2

46. dihydrolipoamide dehydrogenase (E3), chloroplast, EC 1.8.1, 1.8.1.4
   Dihydrolipoamide + NAD+ <=> H+ + Lipoamide + NADH  (chloroplast)
   Genes: Cre01.g016500.t1.1

47. Pyruvate dehydrogenase (lipoamide), chloroplast irreversible, EC 1.2.4.1
   2-(alpha-Hydroxyethyl)thiamine diphosphate + Lipoamide => S-Acetyldihydrolipoamide + Thiamine diphosphate  (chloroplast)
   Genes: (Cre02.g099850.t1.1 and Cre03.g194200.t1.2) or (Cre01.g055453.t1.1 and Cre09.g386758.t1.1)

48. pyruvate dehydrogenase (acetyl-transferring), EC 1.2.4.1, 2.2.1.6, 4.1.1.1
   Pyruvate + Thiamine diphosphate + H+ => 2-(alpha-Hydroxyethyl)thiamine diphosphate + CO2  (chloroplast)
   Genes: (Cre02.g099850.t1.1 and Cre03.g194200.t1.2) or (Cre01.g055453.t1.1 and Cre09.g386758.t1.1)

49. Pyruvate decarboxylase, chloroplast, EC 4.1.1.1
   2-(alpha-Hydroxyethyl)thiamine diphosphate => Acetaldehyde + Thiamine diphosphate  (chloroplast)

Genes: Cre06.g262050.t1.2, Cre12.g513200.t1.2, Cre02.g093450.t1.2, Cre02.g115650.t1.2, Cre01.g006950.t1.1, Cre01.g006950.t2.1, Cre05.g234550.t1.2, Cre05.g234550.t2.1, Cre03.g175400.t1.2, Cre03.g175400.t2.1, Cre07.g347100.t1.2, Cre16.g677450.t1.2, Cre07.g354200.t1.2, Cre01.g010900.t1.2, Cre12.g485150.t1.2, Cre01.g012600.t1.1, Cre06.g278210.t1.1, Cre10.g460300.t1.2, Cre12.g518950.t1.2, Cre12.g527400.t1.1, Cre03.g166950.t1.2, Cre03.g182300.t1.1, Cre06.g272050.t1.2, Cre05.g232550.t1.2, Cre12.g541850.t1.2, Cre01.g032700.t1.2, Cre02.g117500.t1.2, Cre12.g553250.t1.2, Cre06.g262900.t1.2, Cre11.g467552.t1.1, Cre03.g158900.t1.2, Cre06.g252550.t1.1, Cre09.g386735.t1.1, Cre02.g099850.t1.1, Cre03.g194200.t1.2, Cre01.g055453.t1.1, Cre09.g386758.t1.1, Cre16.g677026.t1.1, Cre07.g337650.t1.2, Cre03.g165700.t1.1, Cre01.g016500.t1.1, Cre11.g467770.t1.1, Cre07.g354250.t1.2, Cre01.g029300.t1.2, Cre12.g533550.t1.1, Cre06.g280950.t1.2, Cre10.g426292.t1.1, Cre05.g234700.t1.1, Cre03.g144847.t1.1, Cre02.g147900.t1.1, Cre02.g147900.t2.1, Cre02.g147900.t3.1, Cre02.g147900.t4.1, Cre18.g749847.t1.1, Cre18.g749847.t2.1